One subsystem of Path2Models BMID000000141890, a genome-scale metabolic model of Bacillus pseudofirmus (strain OF4): 10 reactions and 11 genes.
The model assigns no subsystems; reactions are grouped by the KEGG pathway of their KEGG reaction, so a group may be only a fragment of its pathway. Arrows are two-way because the pipeline did not curate directions.

1. R07899, EC 2.3.1.16
   CoA + OPC4-3-ketoacyl-CoA <-> acetyl-CoA(4-) + jasmonoyl-CoA  (intracellular)
   Genes: BpOF4_05115 or MetaCyc_GJI9_2165_MONOMER

2. R07902, EC 3.1.2.20, 3.2.1.-
   H2O + jasmonoyl-CoA <-> H(+) + CoA + (+)-7-iso-jasmonate  (intracellular)
   Genes: MetaCyc_GJI9_2958_MONOMER

3. R07895, EC 2.3.1.16
   CoA + OPC6-3-ketoacyl-CoA <-> acetyl-CoA(4-) + OPC4-CoA  (intracellular)
   Genes: BpOF4_05115 or MetaCyc_GJI9_2165_MONOMER

4. R07891, EC 2.3.1.16
   CoA + OPC8-3-ketoacyl-CoA <-> acetyl-CoA(4-) + OPC6-CoA  (intracellular)
   Genes: BpOF4_05115 or MetaCyc_GJI9_2165_MONOMER

5. R07897, EC 4.2.1.17, 4.2.1.74
   H2O + OPC4-trans-2-enoyl-CoA <-> OPC4-3-hydroxyacyl-CoA  (intracellular)
   Genes: MetaCyc_GJI9_1184_MONOMER or MetaCyc_GJI9_2563_MONOMER or MetaCyc_GJI9_3865_MONOMER or MetaCyc_GJI9_730_MONOMER or MetaCyc_GJI9_1179_MONOMER or MetaCyc_GJI9_3061_MONOMER

6. R07898, EC 1.1.1.211, 1.1.1.35
   H(+) + NADH(2-) + OPC4-3-ketoacyl-CoA <-> OPC4-3-hydroxyacyl-CoA + NAD(+)  (intracellular)
   Genes: MetaCyc_GJI9_1178_MONOMER or MetaCyc_GJI9_3450_MONOMER

7. R07890, EC 1.1.1.211, 1.1.1.35
   H(+) + NADH(2-) + OPC8-3-ketoacyl-CoA <-> OPC8-3-hydroxyacyl-CoA + NAD(+)  (intracellular)
   Genes: MetaCyc_GJI9_1178_MONOMER or MetaCyc_GJI9_3450_MONOMER

8. R07889, EC 4.2.1.17, 4.2.1.74
   H2O + OPC8-trans-2-enoyl-CoA <-> OPC8-3-hydroxyacyl-CoA  (intracellular)
   Genes: MetaCyc_GJI9_1184_MONOMER or MetaCyc_GJI9_2563_MONOMER or MetaCyc_GJI9_3865_MONOMER or MetaCyc_GJI9_730_MONOMER or MetaCyc_GJI9_1179_MONOMER or MetaCyc_GJI9_3061_MONOMER

9. R07894, EC 1.1.1.211, 1.1.1.35
   H(+) + NADH(2-) + OPC6-3-ketoacyl-CoA <-> OPC6-3-hydroxyacyl-CoA + NAD(+)  (intracellular)
   Genes: MetaCyc_GJI9_1178_MONOMER or MetaCyc_GJI9_3450_MONOMER

10. R07893, EC 4.2.1.17, 4.2.1.74
   H2O + OPC6-trans-2-enoyl-CoA <-> OPC6-3-hydroxyacyl-CoA  (intracellular)
   Genes: MetaCyc_GJI9_1184_MONOMER or MetaCyc_GJI9_2563_MONOMER or MetaCyc_GJI9_3865_MONOMER or MetaCyc_GJI9_730_MONOMER or MetaCyc_GJI9_1179_MONOMER or MetaCyc_GJI9_3061_MONOMER

Subsystem: alpha-Linolenic acid metabolism